Vitamin B2 metabolism in Staphylococcus aureus subsp aureus str Newman
Subsystem of AGORA2 Staphylococcus aureus subsp aureus str Newman, a genome-scale metabolic model of Staphylococcus aureus subsp aureus str Newman, version 2.01. It holds 14 reactions and 13 genes.

- D-ribulose 5-phosphate(2-) => 3,4-dihydroxy-2-butanone 4-phosphate + Formate + H+ in the cytosol. 3,4-Dihydroxy-2-butanone-4-phosphate synthase (EC 4.1.99.12), encoded by 426430.8.1796_6.peg. MetaNetX MNXR26412.
- 4-(1-D-Ribitylamino)-5-aminouracil + 3,4-dihydroxy-2-butanone 4-phosphate => 6,7-Dimethyl-8-(1-D-ribityl)lumazine + 2 H2O + phosphate in the cytosol. riboflavin synthase (EC 2.5.1.9), encoded by 426430.8.1795_8.peg. MetaNetX MNXR82301.
- 2 6,7-Dimethyl-8-(1-D-ribityl)lumazine => 4-(1-D-Ribitylamino)-5-aminouracil + Riboflavin in the cytosol. riboflavin synthase (EC 2.5.1.9), encoded by 426430.8.1797_10.peg. MetaNetX MNXR84099.
- ATP + Riboflavin => ADP + FMN + H+ in the cytosol. Riboflavin Kinase (EC 2.7.1.26), encoded by 426430.8.1288_19_17.peg. KEGG R00549; MetaNetX MNXR103429.
- ATP + FMN + H+ => FAD + Diphosphate in the cytosol. FMN Adenylyltransferase (EC 2.7.7.2), encoded by 426430.8.1288_19_17.peg. Rhea 17240; KEGG R00161; MetaNetX MNXR95501.
- FMN + H+ + NADH => Reduced FMN + NAD+ in the cytosol. FMN reductase (EC 1.5.1.29), encoded by CNH35_RS01935. MetaNetX MNXR69003.
- 2,5-Diamino-6-(ribosylamino)-4-(3H)-pyrimidinone 5-phosphate + H2O + H+ => 5-Amino-6-(5-phosphoribosylamino)uracil + Ammonium in the cytosol. diaminohydroxyphosphoribosylaminopryrimidine deaminase (25drapp) (EC 3.5.4.26), encoded by 426430.8.1798_2_5.peg.
- 5-Amino-6-(5-phosphoribosylamino)uracil + H+ + NADPH => 5-Amino-6-(5-phosphoribitylamino)uracil + NADP+ in the cytosol. 5-amino-6-(5-phosphoribosylamino)uracil reductase (EC 1.1.1.193), encoded by 426430.8.1798_2_5.peg. MetaNetX MNXR745.
- 5-Amino-6-(5-phosphoribitylamino)uracil + H2O => 4-(1-D-Ribitylamino)-5-aminouracil + phosphate in the cytosol. pyrimidine phosphatase (EC 3.1.3.-), encoded by 426430.8.915.peg. MetaNetX MNXR4352.
- 4 Fe2+ + 4 H+ + O2 => 4 Fe3+ + 2 H2O in the cytosol. Ferroxidase (EC 1.16.3.1), encoded by CNH35_RS12070. MetaNetX MNXR2250.
- GTP + 3 H2O => 2,5-Diamino-6-hydroxy-4-(5-phosphoribosylamino)-pyrimidine + Formate + 2 H+ + Diphosphate in the cytosol. GTP cyclohydrolase II (EC 3.5.4.25), encoded by 426430.8.1796_6.peg. MetaNetX MNXR2835.
- 2,5-Diamino-6-hydroxy-4-(5-phosphoribosylamino)-pyrimidine + H2O + H+ => 5-Amino-6-(5-phosphoribosylamino)uracil + Ammonium in the cytosol. diaminohydroxyphosphoribosylaminopyrimidine deaminase (EC 3.5.4.26), encoded by CNH35_RS09490 and CNH35_RS09490. MetaNetX MNXR82287.
- ATP + GTP => AMP + Guanosine 3-diphosphate 5-triphosphate + H+ in the cytosol. GTP diphosphokinase (EC 2.7.6.5), encoded by CNH35_RS08765 or (CNH35_RS14135 or CNH35_RS05045). MetaNetX MNXR69192.
- H2O + NMN => phosphate + N-Ribosylnicotinamide in the cytosol. 5-Nucleotidase (dTMP) (EC 3.1.3.35, 3.1.3.5, 3.1.3.89), encoded by CNH35_RS00135. MetaNetX MNXR15016.